One subsystem of AGORA2 Escherichia coli 89 0511, a genome-scale metabolic model of Escherichia coli 89 0511, version 2.01: 24 reactions and 36 genes.

- Citrate ⇌ cis-Aconitate + H2O in the cytosol. aconitase (half-reaction A, Citrate hydro-lyase) (EC 4.2.1.3), encoded by BE19_RS23925 or (BE19_RS16360 and BE19_RS16360).
- cis-Aconitate + H2O ⇌ Isocitrate in the cytosol. aconitase (half-reaction B, Isocitrate hydro-lyase) (EC 4.2.1.3), encoded by BE19_RS23925 or (BE19_RS16360 and BE19_RS16360).
- Isocitrate + NAD+ → 2-Oxoglutarate + CO2 + NADH in the cytosol. isocitrate dehydrogenase NAD irreversible, no gene assigned.
- 2-Oxoglutarate + H+ + Thiamine diphosphate → 3-Carboxy-1-hydroxypropyl-ThPP + CO2 in the cytosol. 2-oxoglutarate dehydrogenase (EC 1.2.4.2), encoded by 1005399.3.199_13.peg or 1005399.3.858_11.peg or 1005399.3.859_12.peg.
- 3-Carboxy-1-hydroxypropyl-ThPP + lipoamide ⇌ S-Succinyldihydrolipoamide + Thiamine diphosphate in the cytosol. 3-Carboxy-1-hydroxypropyl-ThPP:lipoamide (EC 1.2.4.2), encoded by 1005399.3.199_13.peg or 1005399.3.858_11.peg or 1005399.3.859_12.peg.
- Isocitrate + NADP+ → 2-Oxoglutarate + CO2 + NADPH in the cytosol. Isocitrate Dehydrogenase (NADP) (EC 1.1.1.42), encoded by 1005399.3.1583_7.peg.
- Isocitrate → glyoxylate + Succinate in the cytosol. Isocitrate lyase (EC 4.1.3.1), encoded by 1005399.3.4881_41.peg.
- FAD + Succinate → FADH2 + Fumarate in the cytosol. succinate dehydrogenase, no gene assigned.
- Fumarate + Menaquinol 8 → Menaquinone 8 + Succinate in the cytosol. fumarate reductase (EC 1.3.99.1), encoded by 1005399.3.5043_26.peg or 1005399.3.5044_24.peg.
- Menaquinone 8 + Succinate → Fumarate + Menaquinol 8 in the cytosol. succinate dehydrogenase (irreversible) (menaquinone8), encoded by 1005399.3.853_29.peg or 1005399.3.854_33.peg.
- 2-Demethylmenaquinol 8 + Fumarate → 2-Demethylmenaquinone 8 + Succinate in the cytosol. fumarate reductase (EC 1.3.99.1), encoded by 1005399.3.5043_26.peg or 1005399.3.5044_24.peg.
- Ubiquinone-8 + Succinate → Fumarate + Ubiquinol-8 in the cytosol. succinate dehydrogenase (irreversible) (EC 1.3.5.2), encoded by 1005399.3.853_29.peg or 1005399.3.854_33.peg.
- Fumarate + Ubiquinol-8 → Ubiquinone-8 + Succinate in the cytosol. fumarate reductase (EC 1.3.99.1), no gene assigned.
- ATP + CoA + Succinate ⇌ ADP + phosphate + Succinyl-CoA in the cytosol. succinyl-CoA synthetase (ADP-forming) (EC 6.2.1.5), encoded by 1005399.3.860_21.peg or 1005399.3.861_20.peg.
- dihydrolipoamide + Succinyl-CoA → S-Succinyldihydrolipoamide + CoA in the cytosol. succinyl-CoA:enzyme N6-(dihydrolipoyl)lysine S-succinyltransferase, irreversible, encoded by 1005399.3.199_13.peg or 1005399.3.858_11.peg or 1005399.3.859_12.peg.
- Fumarate + H2O ⇌ L-malate in the cytosol. Fumarase (EC 4.2.1.2), encoded by 1005399.3.2161_36.peg or 1005399.3.2162_34.peg or 1005399.3.5010_35.peg or 1005399.3.5028_36.peg or 1005399.3.865_37.peg.
- FAD + L-malate → FADH2 + Oxaloacetate in the cytosol. (S)-Malate:FAD oxidoreductase, irreversible, encoded by BE19_RS11150 or WP_000758066.1.
- L-malate + NAD+ ⇌ H+ + NADH + Oxaloacetate in the cytosol. Malate Dehydrogenase (EC 1.1.1.299, 1.1.1.37), encoded by 1005399.3.3983_38.peg.
- ITP(3-) + Oxaloacetate → CO2 + IDP(3-) + Phosphoenolpyruvate in the cytosol. ITP oxaloacetate carboxy lyase adding ITP phosphoenolpyruvate forming, irreversible, encoded by BE19_RS04055.
- Citrate + CoA + H+ ⇌ Acetyl-CoA + H2O + Oxaloacetate in the cytosol. Oxaloacetate synthase, reversible (EC 2.3.3.1, 2.3.3.3, 4.1.3.7), encoded by 1005399.3.851.peg.
- ATP + Oxaloacetate → ADP + CO2 + Phosphoenolpyruvate in the cytosol. phosphoenolpyruvate carboxykinase (EC 4.1.1.49), encoded by BE19_RS05580.
- L-malate + NAD+ → CO2 + NADH + Pyruvate in the cytosol. malic enzyme (NAD) (EC 1.1.1.38), encoded by BE19_RS04715 or WP_000433455.1.
- Citrate → Acetate + Oxaloacetate in the cytosol. Citrate Lyase (EC 4.1.3.6), encoded by BE19_RS21255 or BE19_RS21260 or BE19_RS21250.
- FADH2 + Ubiquinone-8 ⇌ FAD + Ubiquinol-8 in the cytosol. succinate dehyrdogenase (EC 1.3.99.1), encoded by ((BE19_RS20780 or BE19_RS01170) and (WP_000775540.1 or BE19_RS01165 or BE19_RS20785)) or BE19_RS0125280 or BE19_RS20790.

Genes: 1005399.3.199_13.peg, 1005399.3.858_11.peg, 1005399.3.859_12.peg, BE19_RS23925, BE19_RS16360, BE19_RS21255, BE19_RS21260, BE19_RS21250, 1005399.3.5043_26.peg, 1005399.3.5044_24.peg, 1005399.3.2161_36.peg, 1005399.3.2162_34.peg, 1005399.3.5010_35.peg, 1005399.3.5028_36.peg, 1005399.3.865_37.peg, 1005399.3.1583_7.peg, 1005399.3.4881_41.peg, BE19_RS11150, WP_000758066.1, 1005399.3.3983_38.peg, BE19_RS04715, WP_000433455.1, BE19_RS04055, 1005399.3.851.peg, BE19_RS05580, BE19_RS20780, BE19_RS01170, WP_000775540.1, BE19_RS01165, BE19_RS20785, BE19_RS0125280, BE19_RS20790, 1005399.3.853_29.peg, 1005399.3.854_33.peg, 1005399.3.860_21.peg, 1005399.3.861_20.peg

Subsystem: Citric acid cycle